Primary bile acid biosynthesis in Bacteroides salanitronis (strain DSM 18170 / JCM 13567 / BL78)
Subsystem of Path2Models BMID000000141882, a genome-scale metabolic model of Bacteroides salanitronis (strain DSM 18170 / JCM 13567 / BL78). It holds 3 reactions and 2 genes.
The model assigns no subsystems; reactions are grouped by the KEGG pathway of their KEGG reaction, so a group may be only a fragment of its pathway. Arrows are two-way because the pipeline did not curate directions.

reaction | equation | compartment | EC | gene rule | PMID
Glycocholate amidohydrolase | glycocholate + H2O <-> glycine + cholate | intracellular | 3.5.1.24 | Bacsa_1560 or MetaCyc_GHA0_1672_MONOMER | -
Taurocholate amidohydrolase | H2O + Taurocholate <-> taurine + cholate | intracellular | 3.5.1.24 | Bacsa_1560 | -
Cholate:CoA ligase (AMP-forming) | diphosphate(3-) + AMP + choloyl-CoA <-> CoA + ATP + cholate | intracellular | 6.2.1.7 | - | -